D-Alanine metabolism in Phaeobacter gallaeciensis DSM 26640
Subsystem of KBase model GCF_000511385.1, a genome-scale metabolic model of Phaeobacter gallaeciensis DSM 26640. It holds 3 reactions and 2 genes.
The model file names no subsystems; reactions are grouped by the subsystem or pathway that their identifiers have in BiGG, VMH, KEGG or MetaCyc, so a group may be only a fragment of its pathway.

1. alanine racemase, EC 5.1.1.1
   L-Alanine <-> D-Alanine  (cytosol)
   Genes: alr
   KEGG R00401

2. D-Alanine:2-oxoglutarate aminotransferase, EC 2.6.1.21
   2-Oxoglutarate + D-Alanine <-> Pyruvate + D-Glutamate  (cytosol)
   Genes: GAL_RS01825
   KEGG R01148

3. D-AlanineD-Alanine ligase (ADP-forming), EC 6.3.2.4
   ATP + 2 D-Alanine -> ADP + Phosphate + H+ + Ala-Ala  (cytosol)
   KEGG R01150